Carotenoid biosynthesis in Thioalkalivibrio versutus
Subsystem of KBase model GCF_001020955.1, a genome-scale metabolic model of Thioalkalivibrio versutus. It holds 3 reactions and 2 genes.
The model file names no subsystems; reactions are grouped by the subsystem or pathway that their identifiers have in BiGG, VMH, KEGG or MetaCyc, so a group may be only a fragment of its pathway.

1. Geranylgeranyl-diphosphate:geranylgeranyl-diphosphate geranylgeranyltransferase (rxn01489_c0), EC 2.5.1.32, 2.5.1.99
   2 Geranylgeranyl diphosphate => PPi + H+ + Prephytoene diphosphate  (cytosol)
   Genes: TVD_RS07345 and TVD_RS07360

2. prephytoene diphosphate:geranylgeranyl-diphosphate geranylgeranyltransferase (rxn02945_c0), EC 2.5.1.32
   Prephytoene diphosphate => PPi + H+ + 15-cis-Phytoene  (cytosol)
   Genes: TVD_RS07345 and TVD_RS07360

3. prephytoene diphosphate:geranylgeranyl-diphosphate geranylgeranyltransferase (rxn05031_c0), EC 2.5.1.32
   Prephytoene diphosphate => PPi + H+ + Phytoene  (cytosol)
   Genes: TVD_RS07345 and TVD_RS07360

Genes: TVD_RS07345, TVD_RS07360